Lipopolysaccharide Biosynthesis / Recycling in Achromobacter xylosoxidans
Subsystem of Achromobacter xylosoxidans GCA_029837755.1 (cristalzucsd/Achromobacter_xylosoxidans), a genome-scale metabolic model of Achromobacter xylosoxidans. It holds 39 reactions and 32 genes.
The model file names no subsystems; reactions are grouped by the subsystem or pathway that their identifiers have in BiGG, VMH, KEGG or MetaCyc, so a group may be only a fragment of its pathway.

- Inner core oligosaccharide lipid A (E coli) + UDPglucose → H+ + Glucosyl-inner core oligosaccharide lipid A + UDP in the cytoplasm. Glucosyltransferase I (LPS core synthesis), encoded by G_MDH0520349__46__1.
- Glucosyl-galactosyl-glucosyl-inner core oligosaccharide lipid A + UDPglucose → H+ + Glucosyl-glucosyl-galactosyl-glucosyl-inner core oligosaccharide lipid A + UDP in the cytoplasm. Glucosyltransferase III (LPS core synthesis), encoded by G_MDH0520347__46__1.
- ADP-L-glycero-D-manno-heptose + Glucosyl-glucosyl-galactosyl-glucosyl-inner core oligosaccharide lipid A → H+ + ADP + Core oligosaccharide lipid A in the cytoplasm. Heptosyltransferase IV (LPS core synthesis) (EC 2.4.1.56), encoded by G_MDH0521442__46__1.
- ATP [cytoplasm] + H2O [cytoplasm] + Core oligosaccharide lipid A [cytoplasm] → H+ [cytoplasm] + ADP [cytoplasm] + Phosphate [cytoplasm] + Core oligosaccharide lipid A [periplasm]. Core oligosaccharide lipid A transport via ABC system (periplasm), encoded by G_MDH0520340__46__1.
- ATP [cytoplasm] + Core oligosaccharide lipid A [periplasm] + H2O [cytoplasm] → H+ [cytoplasm] + ADP [cytoplasm] + Phosphate [cytoplasm] + Core oligosaccharide lipid A [extracellular]. Core oligosaccharide lipid A transport via ABC system (periplasm to extracellular), encoded by (G_MDH0523980__46__1 or G_MDH0523980__46__1) and G_MDH0519617__46__1 and G_MDH0519616__46__1 and G_MDH0521946__46__1 and G_MDH0524499__46__1 and G_MDH0519615__46__1 and G_MDH0521839__46__1.
- H+ + Core oligosaccharide lipid A + Hexadecanoate (n-C16:0) → Hepta-acylated core oligosaccharide lipid A (E. coli) + H2O in the extracellular. Core oligosaccharide lipid A:hexadecanoate transferase (n-C16:0) (extracellular membrane), encoded by G_MDH0521903__46__1.
- Undecaprenyl-diphospho N-acetylglucosamine-N-acetylmannosaminuronate-N-acetamido-4,6-dideoxy-D-galactose [cytoplasm] → Undecaprenyl-diphospho N-acetylglucosamine-N-acetylmannosaminuronate-N-acetamido-4,6-dideoxy-D-galactose [periplasm]. Enterobacterial common antigen transferase (flippase, cytoplasm to periplasm), encoded by G_MDH0519267__46__1.
- ATP [cytoplasm] + KDO(2)-lipid IV(A) [periplasm] + H2O [cytoplasm] → H+ [cytoplasm] + ADP [cytoplasm] + Phosphate [cytoplasm] + KDO(2)-lipid IV(A) [extracellular]. KDO(2)-lipid IV A transport via ABC system (periplasm to extracellular), encoded by G_MDH0519617__46__1.
- ATP [cytoplasm] + 4-Amino-4-deoxy-L-arabinose modified core oligosaccharide lipid A [periplasm] + H2O [cytoplasm] → H+ [cytoplasm] + ADP [cytoplasm] + Phosphate [cytoplasm] + 4-Amino-4-deoxy-L-arabinose modified core oligosaccharide lipid A [extracellular]. Arabinose modified core oligosaccharide lipid A transport via ABC system (periplasm to extracellular), encoded by G_MDH0519617__46__1.
- ATP [cytoplasm] + (enterobacterial common antigen)x4 core oligosaccharide lipid A [periplasm] + H2O [cytoplasm] → H+ [cytoplasm] + ADP [cytoplasm] + Phosphate [cytoplasm] + (enterobacterial common antigen)x4 core oligosaccharide lipid A [extracellular]. Enterobacterial common antigen (x4) core oligosaccharide lipid A transport via ABC system (periplasm to extracellular), encoded by G_MDH0520534__46__1.
- Core oligosaccharide lipid A diphosphate [periplasm] + ATP [cytoplasm] + H2O [cytoplasm] → H+ [cytoplasm] + ADP [cytoplasm] + Phosphate [cytoplasm] + Core oligosaccharide lipid A diphosphate [extracellular]. Core oligosaccharide lipid A diphosphate transport via ABC system (periplasm to extracellular), encoded by G_MDH0519617__46__1.
- Sedoheptulose 7-phosphate → D-Glycero-D-manno-heptose 7-phosphate in the cytoplasm. Sedoheptulose 7-phosphate isomerase (EC 5.3.1.28), encoded by G_MDH0519629__46__1.
- ATP + D-Glycero-D-manno-heptose 7-phosphate → H+ + ADP + D-Glycero-D-manno-heptose 1,7-bisphosphate in the cytoplasm. D-glycero-D-manno-heptose 7-phosphate kinase, encoded by G_MDH0520899__46__1.
- H2O + D-Glycero-D-manno-heptose 1,7-bisphosphate → Phosphate + D-Glycero-D-manno-heptose 1-phosphate in the cytoplasm. D-glycero-D-manno-heptose 1,7-bisphosphate phosphatase, encoded by G_MDH0521827__46__1.
- H+ + ATP + D-Glycero-D-manno-heptose 1-phosphate → Diphosphate + ADP-D-glycero-D-manno-heptose in the cytoplasm. D-glycero-D-manno-hepose 1-phosphate adenyltransferase (EC 2.7.7.70), encoded by G_MDH0524651__46__1 or G_MDH0520899__46__1.
- ADP-D-glycero-D-manno-heptose → ADP-L-glycero-D-manno-heptose in the cytoplasm. ADP-D-glycero-D-manno-heptose epimerase (EC 5.1.3.20), encoded by G_MDH0520900__46__1.
- Uridine 5''-diphospho-{beta}-4-deoxy-4-formamido-L-arabinose + Undecaprenyl phosphate → Undecaprenyl phosphate-4-amino-4-formyl-L-arabinose + UDP in the cytoplasm. Undecaprenyl phosphate-L-Ara4FN transferase, encoded by G_MDH0521016__46__1.
- Phosphoenolpyruvate + H2O + D-Arabinose 5-phosphate → Phosphate + 3-Deoxy-D-manno-octulosonate 8-phosphate in the cytoplasm. 3-deoxy -D-manno-octulosonic -acid 8-phosphate synthase (EC 2.5.1.55), encoded by G_MDH0522210__46__1.
- H2O + 3-Deoxy-D-manno-octulosonate 8-phosphate → Phosphate + 3-Deoxy-D-manno-2-octulosonate in the cytoplasm. 3-deoxy-manno-octulosonate-8-phosphatase (EC 3.1.3.45), encoded by G_MDH0519614__46__1.
- CTP + 3-Deoxy-D-manno-2-octulosonate → Diphosphate + CMP-3-deoxy-D-manno-octulosonate in the cytoplasm. 3-deoxy-manno-octulosonate cytidylyltransferase (EC 2.7.7.38), encoded by G_MDH0524909__46__1.
- CMP-3-deoxy-D-manno-octulosonate + 2,3,2'3'-Tetrakis(beta-hydroxymyristoyl)-D-glucosaminyl-1,6-beta-D-glucosamine 1,4'-bisphosphate → H+ + CMP + KDO-lipid IV(A) in the cytoplasm. 3-deoxy-D-manno-octulosonic acid transferase (EC 2.4.99.12), no gene assigned.
- CMP-3-deoxy-D-manno-octulosonate + KDO-lipid IV(A) → H+ + CMP + KDO(2)-lipid IV(A) in the cytoplasm. 3-deoxy-D-manno-octulosonic acid transferase (EC 2.4.99.13), no gene assigned.
- Dodecanoyl-ACP (n-C12:0ACP) + KDO(2)-lipid IV(A) → KDO(2)-lipid IV(A) with laurate + Acyl carrier protein in the cytoplasm. Endotoxin Synthesis (lauroyl transferase) (EC 2.3.1.241), encoded by G_MDH0519249__46__1 or G_MDH0519249__46__1.
- UDP-N-acetyl-D-glucosamine + (R)-3-Hydroxytetradecanoyl-[acyl-carrier protein] ⇌ UDP-3-O-(3-hydroxytetradecanoyl)-N-acetylglucosamine + Acyl carrier protein in the cytoplasm. UDP-N-acetylglucosamine acyltransferase (EC 2.3.1.129), encoded by G_MDH0523887__46__1.
- UDP-3-O-(3-hydroxytetradecanoyl)-N-acetylglucosamine + H2O → Acetate + UDP-3-O-(3-hydroxytetradecanoyl)-D-glucosamine in the cytoplasm. UDP-3-O-acetylglucosamine deacetylase (EC 3.5.1.108), encoded by G_MDH0521915__46__1.
- UDP-3-O-(3-hydroxytetradecanoyl)-D-glucosamine + (R)-3-Hydroxytetradecanoyl-[acyl-carrier protein] → H+ + UDP-2,3-bis(3-hydroxytetradecanoyl)glucosamine + Acyl carrier protein in the cytoplasm. UDP-3-O-(3-hydroxymyristoyl)glucosamine acyltransferase (EC 2.3.1.191), encoded by G_MDH0523885__46__1.
- UDP-2,3-bis(3-hydroxytetradecanoyl)glucosamine + H2O → 2 H+ + UMP + 2,3-Bis(3-hydroxytetradecanoyl)-beta-D-glucosaminyl 1-phosphate in the cytoplasm. UDP-sugar hydrolase (EC 3.6.1.54), encoded by G_MDH0525110__46__1.
- 2,3-Bis(3-hydroxytetradecanoyl)-beta-D-glucosaminyl 1-phosphate + UDP-2,3-bis(3-hydroxytetradecanoyl)glucosamine → H+ + Lipid A Disaccharide + UDP in the cytoplasm. Lipid A disaccaride synthase (EC 2.4.1.182), encoded by G_MDH0523888__46__1.
- ATP + Lipid A Disaccharide → H+ + ADP + 2,3,2'3'-Tetrakis(beta-hydroxymyristoyl)-D-glucosaminyl-1,6-beta-D-glucosamine 1,4'-bisphosphate in the cytoplasm. Tetraacyldisaccharide 4'kinase (EC 2.7.1.130), encoded by G_MDH0524912__46__1.
- KDO(2)-lipid IV(A) with laurate + Myristoyl-ACP (n-C14:0ACP) → KDO(2)-lipid (A) + Acyl carrier protein in the cytoplasm. Endotoxin Synthesis (myristoyl transferase) (EC 2.3.1.243), encoded by G_MDH0519248__46__1.
- KDO(2)-lipid (A) [cytoplasm] + ATP [cytoplasm] + H2O [cytoplasm] → H+ [cytoplasm] + ADP [cytoplasm] + Phosphate [cytoplasm] + KDO(2)-lipid (A) [periplasm]. Lipid A transport via ABC system (periplasm), encoded by G_MDH0520340__46__1.
- KDO(2)-lipid (A) [periplasm] + ATP [cytoplasm] + H2O [cytoplasm] → H+ [cytoplasm] + ADP [cytoplasm] + Phosphate [cytoplasm] + KDO(2)-lipid (A) [extracellular]. Lipid A transport via ABC system (periplasm to extracellular), encoded by (G_MDH0523980__46__1 or G_MDH0523980__46__1) and G_MDH0519617__46__1 and G_MDH0519616__46__1 and G_MDH0521946__46__1 and G_MDH0524499__46__1 and G_MDH0519615__46__1 and G_MDH0521839__46__1.
- H+ + KDO(2)-lipid (A) + Hexadecanoate (n-C16:0) → Hepta-acylated KDO(2)-lipid (A) + H2O in the extracellular. Lipid A:hexadecanoate transferase (n-C16:0) (extracellular membrane), encoded by G_MDH0521903__46__1.
- Cis-hexadec-9-enoyl-[acyl-carrier protein] (n-C16:1) + KDO(2)-lipid IV(A) → KDO(2)-lipid IV(A) with palmitoleoyl + Acyl carrier protein in the cytoplasm. Endotoxin Synthesis (palmitoleoyl ACP), encoded by G_MDH0519248__46__1.
- KDO(2)-lipid IV(A) with palmitoleoyl + Myristoyl-ACP (n-C14:0ACP) → Cold adapted KDO(2)-lipid (A) + Acyl carrier protein in the cytoplasm. Endotoxin Synthesis (myristoyl transferase), encoded by G_MDH0519248__46__1.
- ATP [cytoplasm] + H2O [cytoplasm] + Cold adapted KDO(2)-lipid (A) [cytoplasm] → H+ [cytoplasm] + Cold adapted KDO(2)-lipid (A) [periplasm] + ADP [cytoplasm] + Phosphate [cytoplasm]. Lipid (cold) A transport via ABC system (periplasm), encoded by G_MDH0520340__46__1.
- Cold adapted KDO(2)-lipid (A) [periplasm] + ATP [cytoplasm] + H2O [cytoplasm] → H+ [cytoplasm] + ADP [cytoplasm] + Cold adapted KDO(2)-lipid (A) [extracellular] + Phosphate [cytoplasm]. Cold lipid A transport via ABC system (periplasm to extracellular), encoded by G_MDH0519617__46__1.
- ATP [cytoplasm] + Phosphoethanolamine KDO(2)-lipid (A) [periplasm] + H2O [cytoplasm] → H+ [cytoplasm] + ADP [cytoplasm] + Phosphate [cytoplasm] + Phosphoethanolamine KDO(2)-lipid (A) [extracellular]. Phosphoethanolamine lipid A transport via ABC system (periplasm to extracellular), encoded by G_MDH0519026__46__1.
- ATP [cytoplasm] + H2O [cytoplasm] + (O16 antigen)x4 core oligosaccharide lipid A [periplasm] → H+ [cytoplasm] + (O16 antigen)x4 core oligosaccharide lipid A [extracellular] + ADP [cytoplasm] + Phosphate [cytoplasm]. O16 antigen (x4) core oligosaccharide lipid A transport via ABC system (periplasm to extracellular), encoded by (G_MDH0523980__46__1 or G_MDH0523980__46__1) and G_MDH0519617__46__1 and G_MDH0519616__46__1 and G_MDH0521946__46__1 and G_MDH0524499__46__1 and G_MDH0519615__46__1 and G_MDH0521839__46__1.

Genes: G_MDH0525110__46__1, G_MDH0523888__46__1, G_MDH0524909__46__1, G_MDH0519249__46__1, G_MDH0519248__46__1, G_MDH0521827__46__1, G_MDH0520900__46__1, G_MDH0524651__46__1, G_MDH0520899__46__1, G_MDH0519614__46__1, G_MDH0521915__46__1, G_MDH0521903__46__1, G_MDH0520349__46__1, G_MDH0520340__46__1, G_MDH0520347__46__1, G_MDH0519267__46__1, G_MDH0519617__46__1, G_MDH0520534__46__1, G_MDH0519629__46__1, G_MDH0523885__46__1, G_MDH0521016__46__1, G_MDH0522210__46__1, G_MDH0524912__46__1, G_MDH0519026__46__1, G_MDH0523980__46__1, G_MDH0519616__46__1, G_MDH0521946__46__1, G_MDH0524499__46__1, G_MDH0519615__46__1, G_MDH0521839__46__1, G_MDH0523887__46__1, G_MDH0521442__46__1